SGB_006 (petemeng/metagenomics-best-practices): beta-alanine biosynthesis II
Organism: an organism or community that the file does not name
16 reactions and 10 genes.

1. Propanoate:CoA ligase (AMP-forming) (rxn00674_c0), EC 6.2.1.17
   ATP + CoA + Propionate => PPi + H+ + AMP + Propionyl-CoA  (cytosol)
   Genes: SGB_006__k141_45907_3 or SGB_006__k141_55120_1

2. Propanoyl-CoA:(acceptor) 2,3-oxidoreductase (rxn00673_c0), EC 1.3.8.7
   2 H+ + FAD + Propionyl-CoA => Acrylyl-CoA + FADH2  (cytosol)
   Genes: SGB_006__k141_20900_6 or SGB_006__k141_52346_1

3. 3-Hydroxypropionyl-CoA hydro-lyase (rxn02181_c0), EC 4.2.1.17
   3-Hydroxypropanoyl-CoA <=> H2O + Acrylyl-CoA  (cytosol)
   Genes: SGB_006__k141_11531_13 or SGB_006__k141_6409_2

4. Butanoyl-CoA:oxygen 2-oxidoreductase (rxn00872_c0), EC 1.3.8.1
   FADH2 + Crotonyl-CoA => H+ + FAD + Butyryl-CoA  (cytosol)
   Genes: SGB_006__k141_20900_6 or SGB_006__k141_52346_1

5. ATP:propanoate adenylyltransferase (rxn00986_c0), EC 6.2.1.17
   ATP + Propionate => PPi + Propionyladenylate  (cytosol)
   Genes: SGB_006__k141_45907_3 or SGB_006__k141_55120_1

6. Propionyladenylate:CoA propionyltransferase (rxn00675_c0), EC 6.2.1.17
   CoA + Propionyladenylate => H+ + AMP + Propionyl-CoA  (cytosol)
   Genes: SGB_006__k141_45907_3 or SGB_006__k141_55120_1

7. 2-Methylpropanoyl-CoA:oxygen 2,3-oxidoreductase (rxn01923_c0), EC 1.3.8.1
   O2 + 2 Isobutyryl-CoA => 2 H2O + 2 Methacrylyl-CoA  (cytosol)
   Genes: SGB_006__k141_20900_6 or SGB_006__k141_52346_1

8. rxn02261 (rxn02261_c0), EC 3.1.2.4
   H2O + 3-Hydroxypropanoyl-CoA => 2 H+ + CoA + Hydracrylic acid  (cytosol)
   Genes: SGB_006__k141_46556_2 or SGB_006__k141_9946_1

9. 3-hydroxypropanoate:NAD+ oxidoreductase (rxn01174_c0), EC 1.1.1.59
   NAD + Hydracrylic acid <=> H+ + NADH + 3-Oxopropanoate  (cytosol)
   Genes: SGB_006__k141_56114_2

10. L-Alanine:3-oxopropanoate aminotransferase (rxn00656_c0), EC 2.6.1.18
   L-Alanine + 3-Oxopropanoate <=> Pyruvate + beta-Alanine  (cytosol)
   Genes: SGB_006__k141_51712_2

11. L-Alanine:3-oxopropanoate aminotransferase (rxn02925_c0), EC 2.6.1.18
   L-Alanine + 3-Oxo-2-methylpropanoate <=> Pyruvate + L-3-Amino-isobutyrate  (cytosol)
   Genes: SGB_006__k141_51712_2

12. (S)-2-methylbutanoyl-CoA:oxygen 2,3-oxidoreductase (rxn02268_c0), EC 1.3.8.1
   O2 + 2 2-Methylbutyryl-CoA => 2 H2O + 2 Tiglyl-CoA  (cytosol)
   Genes: SGB_006__k141_20900_6 or SGB_006__k141_52346_1

13. 3-Hydroxy-2-methylpropanoyl-CoA hydrolase (rxn02406_c0), EC 3.1.2.4
   H2O + 3-Hydroxyisobutyryl-CoA => 2 H+ + CoA + 3-Hydroxyisobutyrate  (cytosol)
   Genes: SGB_006__k141_46556_2 or SGB_006__k141_9946_1

14. Hexanoyl-CoA:(acceptor) 2,3-oxidoreductase (rxn03251_c0), EC 1.3.8.7
   H+ + FAD + Hexanoyl-CoA <=> FADH2 + (2E)-Hexenoyl-CoA  (cytosol)
   Genes: SGB_006__k141_20900_6 or SGB_006__k141_52346_1

15. (S)-3-Hydroxyisobutyryl-CoA hydrolase (rxn03433_c0), EC 3.1.2.4
   H2O + (S)-3-Hydroxyisobutyryl-CoA => H+ + CoA + 3-Hydroxyisobutyrate  (cytosol)
   Genes: SGB_006__k141_46556_2 or SGB_006__k141_9946_1

16. 3-Hydroxy-2-methylpropanoyl-CoA hydrolase (rxn15401_c0), EC 3.1.2.4
   H2O + 3-Hydroxyisobutyryl-CoA => 2 H+ + CoA + (2R)-3-hydroxy-2-methylpropanoate  (cytosol)
   Genes: SGB_006__k141_46556_2 or SGB_006__k141_9946_1